One subsystem of 45851.0 (lanl/friendlyNets), a genome-scale metabolic model of Eshraghiella crossota: 7 reactions and 6 genes.
The model file names no subsystems; reactions are grouped by the subsystem or pathway that their identifiers have in BiGG, VMH, KEGG or MetaCyc, so a group may be only a fragment of its pathway.

1. UDP-N-acetylmuramoyl-L-alanyl-D-glutamyl-L-lysine:alanyl-D-alanine, EC 6.3.2.10
   Ala-Ala + UDP-N-acetylmuramoyl-L-alanyl-gamma-D-glutamyl-L-lysine + ATP => ADP + Phosphate + H+ + UDPMurAc(oyl-L-Ala-D-gamma-Glu-L-Lys-D-Ala-D-Ala)  (cytosol)
   Genes: NQ527_RS08395 [WP_005601103.1]

2. UDPMurAc(oyl-L-Ala-D-gamma-Glu-L-Lys-D-Ala-D-Ala):undecaprenyl-phosphate phospho-N-acetylmuramoyl-pentapeptide-transferase, EC 2.7.8.13
   Undecaprenylphosphate + UDPMurAc(oyl-L-Ala-D-gamma-Glu-L-Lys-D-Ala-D-Ala) <=> MurAc(oyl-L-Ala-D-gamma-Glu-L-Lys-D-Ala-D-Ala)-diphospho- undecaprenol + UMP  (cytosol)
   Genes: NQ527_RS00155 [WP_005604697.1]

3. UDP-N-acetylmuramoyl-L-alanyl-gamma-D-glutamyl-meso-2,6-diaminopimeloyl-D-alanyl-D-alanine:undecaprenyl-phosphate phospho-N-acetylmuramoyl-pentapeptide-transferase, EC 2.7.8.13
   UDP-N-acetylmuramoyl-L-alanyl-D-glutamyl-6-carboxy-L-lysyl-D-alanyl- D-alanine + Undecaprenylphosphate <=> UMP + Undecaprenyl-diphospho-N-acetylmuramoyl-L-alanyl-D-glutamyl-meso-2-6-diaminopimeloyl-D-alanyl-D-alanine  (cytosol)
   Genes: NQ527_RS00155 [WP_005604697.1]

4. UDP-N-acetyl-D-glucosamine:undecaprenyl-diphospho-N-acetylmuramoyl-L-alanyl-gamma-D-glutamyl-meso-2,6-diaminopimeloyl-D-alanyl-D-alanine 4-beta-N-acetylglucosaminlytransferase, EC 2.4.1.227
   UDP-N-acetylglucosamine + Undecaprenyl-diphospho-N-acetylmuramoyl-L-alanyl-D-glutamyl-meso-2-6-diaminopimeloyl-D-alanyl-D-alanine <=> UDP + Undecaprenyl-diphospho-N-acetylmuramoyl--N-acetylglucosamine-L-ala-D-glu-meso-2-6-diaminopimeloyl-D-ala-D-ala  (cytosol)
   Genes: NQ527_RS00265 [WP_005604660.1]

5. UDP-N-acetyl-D-glucosamine:N-acetyl-alpha-D-muramyl(oyl-L-Ala-gamma-D-Glu-L-Lys-D-Ala-D-Ala)-diphosphoundecaprenol 4-beta-N-acetylglucosaminlytransferase, EC 2.4.1.227
   UDP-N-acetylglucosamine + MurAc(oyl-L-Ala-D-gamma-Glu-L-Lys-D-Ala-D-Ala)-diphospho- undecaprenol <=> UDP + Undecaprenyl-diphospho-N-acetylmuramoyl-(N-acetylglucosamine)-L-alanyl-gamma-D-glutamyl-L-lysyl-D-alanyl-D-alanine  (cytosol)
   Genes: NQ527_RS00265 [WP_005604660.1]

6. Undecaprenyl-diphospho-N-acetylmuramoyl-(N-acetylglucosamine)-L-alanyl-gamma-D-glutamyl-L-lysyl-D-alanyl-D-alanine:ammonia ligase (ADP-forming), EC 6.3.5.-
   Undecaprenyl-diphospho-N-acetylmuramoyl-(N-acetylglucosamine)-L-alanyl-gamma-D-glutamyl-L-lysyl-D-alanyl-D-alanine + ATP + NH3 => Undecaprenyl-diphospho-N-acetylmuramoyl-(N-acetylglucosamine)-L-alanyl-D-isoglutaminyl-L-lysyl-D-alanyl-D-alanine + ADP + Phosphate + H+  (cytosol)
   Genes: glnA [WP_005602493.1]

7. Undecaprenyl-diphosphate phosphohydrolase, EC 3.6.1.27
   H2O + Bactoprenyl diphosphate => Phosphate + 2 H+ + Undecaprenylphosphate  (cytosol)
   Genes: NQ527_RS07230 [WP_005600713.1] or NQ527_RS08410 [WP_040331537.1]

Subsystem: Peptidoglycan biosynthesis